SRR9275002.asm1 (Gibbons-Lab/2021_microbiome_course_data): Fatty acid activation
Organism: an organism or community that the file does not name
7 reactions and 6 genes.
The model file names no subsystems; reactions are grouped by the subsystem or pathway that their identifiers have in BiGG, VMH, KEGG or MetaCyc, so a group may be only a fragment of its pathway.

reaction | equation | compartment | EC | gene rule | PMID
Fatty acid  CoA ligase  hexadecanoate | ATP + Coenzyme A + Hexadecanoate (n-C16:0) => AMP + Palmitoyl-CoA (n-C16:0CoA) + Diphosphate | cytosol | 6.2.1.3 | k141_44_51 or k141_50_56 or k141_51_15 or k141_57_79 or k141_73_19 | -
Fatty acid  CoA ligase  hexadecenoate | ATP + Coenzyme A + Hexadecenoate (n-C16:1) => AMP + Hexadecenoyl-CoA (n-C16:1CoA) + Diphosphate | cytosol | - | k141_44_51 or k141_50_56 or k141_51_15 or k141_57_79 or k141_73_19 | -
Fatty acid  CoA ligase  octadecanoate | ATP + Coenzyme A + Octadecanoate (n-C18:0) => AMP + Diphosphate + Stearoyl-CoA (n-C18:0CoA) | cytosol | 6.2.1.3 | k141_44_51 or k141_50_56 or k141_51_15 or k141_57_79 or k141_73_19 | -
Fatty acid  CoA ligase  octadecenoate | ATP + Coenzyme A + Octadecenoate (n-C18:1) => AMP + Octadecenoyl-CoA (n-C18:1CoA) + Diphosphate | cytosol | - | k141_44_51 or k141_50_56 or k141_51_15 or k141_57_79 or k141_73_19 or k141_77_48 | -
Fatty-acid--CoA ligase | ATP + Coenzyme A + Vaccenic acid => AMP + Diphosphate + Vaccenyl coenzyme A | cytosol | - | k141_44_51 or k141_51_15 | -
Linoleic acid:CoA ligase (AMP-forming) | ATP + Coenzyme A + Linoleic acid (all cis C18:2) n-6 => AMP + Linoleic coenzyme A + Diphosphate | cytosol | 6.2.1.3 | k141_44_51 or k141_50_56 or k141_51_15 or k141_57_79 or k141_73_19 | -
Fatty-acid--CoA ligase (octanoate) | ATP + Coenzyme A + Octanoate (n-C8:0) => AMP + Octanoyl-CoA (n-C8:0CoA) + Diphosphate | cytosol | 6.2.1.3 | k141_44_51 or k141_50_56 or k141_51_15 or k141_57_79 or k141_73_19 | -

Genes: k141_44_51, k141_50_56, k141_51_15, k141_57_79, k141_73_19, k141_77_48